A KEGG organism pathway
Organism: Paenarthrobacter sp. YJN-D (Prokaryotes > Bacteria > Actinomycetota > Paenarthrobacter)
Genes are placed on KEGG's reference pathway by orthology. The organism may not use every step.
Only part of this genome's gene assignments is listed here.

[Reactions]
- L-Selenocysteine => L-Alanine + Hydrogen selenide. L-Selenocysteine + Reduced acceptor <=> Hydrogen selenide + L-Alanine + Acceptor (R03599, EC 4.4.1.16). Catalysed by cysteine desulfurase / selenocysteine lyase: sufS (HMI60_10590).
- Selenate => Adenylyl selenate. ATP + Selenate <=> Diphosphate + Adenylyl selenate (R04929, EC 2.7.7.4). Catalysed by sulfate adenylyltransferase subunit 1: HMI60_15045; sulfate adenylyltransferase subunit 2: cysD (HMI60_15050).
- L-Selenocysteine => L-Selenocystathionine. O-Phosphorylhomoserine + L-Selenocysteine <=> L-Selenocystathionine + Orthophosphate (R04944, EC 2.5.1.48). Catalysed by cystathionine gamma-synthase: HMI60_08135, HMI60_14745.
- Selenohomocysteine => L-Selenomethionine. Selenohomocysteine + 5-Methyltetrahydropteroyltri-L-glutamate <=> L-Selenomethionine + Tetrahydropteroyltri-L-glutamate (R09365, EC 2.1.1.14). Catalysed by 5-methyltetrahydropteroyltriglutamate--homocysteine methyltransferase: HMI60_16540.
- L-Selenomethionine => Selenomethionyl-tRNA(Met). ATP + L-Selenomethionine + tRNA(Met) <=> AMP + Diphosphate + Selenomethionyl-tRNA(Met) (R04773, EC 6.1.1.10). Catalysed by methionyl-tRNA synthetase: HMI60_12030.
- L-Selenocysteine => L-Selenocystathionine. O-Succinyl-L-homoserine + L-Selenocysteine <=> L-Selenocystathionine + Succinate (R04946, EC 2.5.1.48). Catalysed by cystathionine gamma-synthase: HMI60_08135, HMI60_14745.
- Selenite => Hydrogen selenide. Hydrogen selenide + 3 NADP+ + 3 H2O <=> Selenite + 3 NADPH + 5 H+ (R03596, EC 1.8.1.9). Catalysed by thioredoxin reductase (NADPH): trxB (HMI60_17550), trxB (HMI60_20195).
- Methylselenic acid => Methaneselenol. 2 NADPH + 2 H+ + Methylselenic acid <=> 2 NADP+ + 2 H2O + Methaneselenol (R09372, EC 1.8.1.9). Catalysed by thioredoxin reductase (NADPH): trxB.

This pathway is Selenocompound metabolism - Paenarthrobacter sp. YJN-D.
KEGG pathway payn00450
Class: Metabolism > Metabolism of other amino acids
